Model_iCZ946 (Fabian11lrg/CobraPy-Model-Photosynthesis): Retinol metabolism
Organism: an organism or community that the file does not name
16 reactions and 5 genes.

1. beta-carotene 15,15'-monooxygenase, EC 1.14.99.36
   beta-Carotene + O2 => 2 all-trans-Retinal  (chloroplast)
   Genes: maker_Scaffold_1880-augustus-gene-0.14

2. retinol:NAD oxidoreductase, EC 1.1.1.105
   H+ + NADH + all-trans-Retinal <=> NAD+ + all-trans-Retinol  (chloroplast)
   Genes: maker_Scaffold_363-augustus-gene-0.155

3. acetyl-CoA:retinol O-acyltransferase, EC 2.3.1.76
   Acetyl-CoA + all-trans-Retinol => CoA + all-trans-Retinyl acetate  (chloroplast)
   Genes: GL433877.1.5

4. all-trans-retinyl ester isomerohydrolase (acetate-utilizing), EC 3.1.1.64
   H2O + all-trans-Retinyl acetate => Acetate + H+ + 11-cis-Retinol  (chloroplast)
   Genes: maker_Scaffold_1880-augustus-gene-0.14

5. 11-cis-retinol:NAD oxidoreductase, EC 1.1.1.315
   H+ + NADH + 11-cis-Retinal <=> NAD+ + 11-cis-Retinol  (chloroplast)
   Genes: genemark_Scaffold_501-abinit-gene-0.25

6. palmitoyl-CoA:retinol O-acyltransferase (cis-retinol), EC 2.3.1.76
   Palmitoyl-CoA (n-C16:0CoA) + 11-cis-Retinol => CoA + 11-cis-Retinyl palmitate  (chloroplast)
   Genes: GL433877.1.5

7. retinol saturase, EC 1.3.99.23
   H+ + NADPH + all-trans-Retinol => NADP+ + all-trans-13,14-Dihydroretinol  (chloroplast)
   Genes: maker_Scaffold_1201-augustus-gene-0.49

8. palmitoyl-CoA:retinol O-acyltransferase (trans-retinol), EC 2.3.1.76
   Palmitoyl-CoA (n-C16:0CoA) + all-trans-Retinol => CoA + all-trans-Retinyl palmitate  (chloroplast)
   Genes: GL433877.1.5

9. all-trans-retinyl ester isomerohydrolase (palmitate-utilizing), EC 3.1.1.64
   H2O + all-trans-Retinyl palmitate => H+ + Hexadecanoate (n-C16:0) + 11-cis-Retinol  (chloroplast)
   Genes: maker_Scaffold_1880-augustus-gene-0.14

10. retinol:NADP oxidoreductase, EC 1.1.1.105
   H+ + NADPH + all-trans-Retinal => NADP+ + all-trans-Retinol  (chloroplast)
   Genes: maker_Scaffold_363-augustus-gene-0.155 Closed in the default model.

11. 11-cis-retinol:NADP oxidoreductase, EC 1.1.1.315
   H+ + NADPH + 11-cis-Retinal => NADP+ + 11-cis-Retinol  (chloroplast)
   Genes: genemark_Scaffold_501-abinit-gene-0.25 Closed in the default model.

12. rhodopsin retinyltransferase (spontaneous)
   11-cis-Retinal => Rhodopsin  (chloroplast)

13. rhodopsin photoisomerase (spontaneous, light-requiring)
   Rhodopsin + 1.6 Photon (451 to 526 nm, blue/green) => Bathorhodopsin  (chloroplast)

14. bathorhodopsin isomerase (spontaneous)
   Bathorhodopsin => Lumirhodopsin  (chloroplast)

15. lumirhodopsin isomerase (spontaneous)
   Lumirhodopsin => Metarhodopsin  (chloroplast)

16. metarhodopsin hydrolase (spontaneous)
   Metarhodopsin => all-trans-Retinal  (chloroplast)